Pathway: Glycerolipid metabolism - Chlamydia trachomatis L2b/Ams3
KEGG pathway ctlm00561
Organism: Chlamydia trachomatis L2b/Ams3 (Prokaryotes > Bacteria > Chlamydiota > Chlamydia)
The steps and any description are KEGG's general ones. This genome's genes are matched to them by orthology.
Only part of this genome's gene assignments is listed here.
Class: Metabolism > Lipid metabolism

Triacylglycerol biosynthesis (module M00089, partly present):
1. sn-Glycerol 3-phosphate => 1-Acyl-sn-glycerol 3-phosphate. sn-Glycerol 3-phosphate + Acyl-CoA <=> 1-Acyl-sn-glycerol 3-phosphate + CoA (R00851, EC 2.3.1.15). Catalysed by glycerol-3-phosphate O-acyltransferase: L2BAMS3_00857.
2. 1-Acyl-sn-glycerol 3-phosphate => Phosphatidate. Phosphatidate + CoA <=> 1-Acyl-sn-glycerol 3-phosphate + Acyl-CoA (R02241, EC 2.3.1.51). Catalysed by 1-acyl-sn-glycerol-3-phosphate acyltransferase: L2BAMS3_00472, L2BAMS3_00823.
3. Phosphatidate => 1,2-Diacyl-sn-glycerol. Reaction R02239.
4. 1,2-Diacyl-sn-glycerol => Triacylglycerol. Reaction R02251.

Further reactions:
  Acyl-[acyl-carrier protein] => Acyl phosphate. Acyl-[acyl-carrier protein] + Orthophosphate <=> Acyl phosphate + Acyl-carrier protein (R12240, EC 2.3.1.274). Catalysed by phosphate acyltransferase: L2BAMS3_00862.
